One subsystem of iHN637_CO2 (FrekMown/chemocobra), a genome-scale metabolic model of an organism or community that the file does not name: 31 reactions and 38 genes.
The model file names no subsystems; reactions are grouped by the subsystem or pathway that their identifiers have in BiGG, VMH, KEGG or MetaCyc, so a group may be only a fragment of its pathway.

- Acetate + Ferredoxin (reduced form 4:2) + 3 H+ => Acetaldehyde + Ferredoxin (oxidized form 4:2) + H2O in the cytosol. Acetaldehyde:ferredoxin oxidoreductase, encoded by CLJU_RS09915 or CLJU_RS09865.
- Butanol + NAD+ => Butanal + H+ + NADH in the cytosol. Alcohol dehydrogenase (butanol) (EC 1.1.1, 1.1.1.-), encoded by CLJU_RS08100 or CLJU_RS08095. Closed in the default model.
- L-Arabinose <=> L-Ribulose in the cytosol. L-arabinose isomerase (EC 5.3.1.4, 5.3.1.5), encoded by CLJU_RS00585.
- ATP + L-Ribulose => ADP + H+ + L-Ribulose 5-phosphate in the cytosol. L-ribulokinase (L-ribulose) (EC 2.7.1.16), encoded by CLJU_RS00595.
- L-Ribulose 5-phosphate <=> D-Xylulose 5-phosphate in the cytosol. L-ribulose-phosphate 4-epimerase (EC 5.1.3.4), encoded by araD.
- L-Arginine + H2O => L-Citrulline + Ammonium in the cytosol. Arginine deiminase (EC 3.5.3.6), encoded by CLJU_RS04570.
- ATP + D-Fructose 1-phosphate => ADP + D-Fructose 1,6-bisphosphate + H+ in the cytosol. Fructose-1-phosphate kinase (EC 2.7.1.56), encoded by CLJU_RS10115.
- Glycerol 3-phosphate + NADP+ <=> Dihydroxyacetone phosphate + H+ + NADPH in the cytosol. Glycerol-3-phosphate dehydrogenase (NADP) (EC 1.1.1.94), encoded by gpsA.
- L-Rhamnulose 1-phosphate <=> Dihydroxyacetone phosphate + L-Lactaldehyde in the cytosol. Rhamnulose-1-phosphate aldolase (EC 4.1.2.19), encoded by CLJU_RS20985.
- H+ + L-Lactaldehyde + NADH <=> (S)-Propane-1,2-diol + NAD+ in the cytosol. Lacaldehyde reductase (S-propane-1,2-diol forming) (EC 1.1.1.77), encoded by CLJU_RS17680.
- D-Galactarate => 5-Dehydro-4-deoxy-D-glucarate + H2O in the cytosol. Galactarate dehydratase (EC 4.2.1.42), encoded by garD.
- D-Glucarate => 5-Dehydro-4-deoxy-D-glucarate + H2O in the cytosol. Glucarate dehydratase (EC 4.2.1.40), encoded by CLJU_RS13910 or gudD.
- Glycerol + NAD+ => Dihydroxyacetone + H+ + NADH in the cytosol. Glycerol dehydrogenase (EC 1.1.1.6), encoded by gldA.
- ATP + D-Gluconate => 6-Phospho-D-gluconate + ADP + H+ in the cytosol. Gluconokinase (EC 2.7.1.12), encoded by CLJU_RS05695.
- D-Mannose 6-phosphate <=> D-Fructose 6-phosphate in the cytosol. Mannose-6-phosphate isomerase (EC 5.3.1.8), encoded by CLJU_RS19425.
- 2-Oxobutanoate + CoA => Formate + Propanoyl-CoA in the cytosol. 2-Oxobutanoate formate lyase (EC 2.3.1, 2.3.1.54), encoded by (CLJU_RS05805 and CLJU_RS05810) or (CLJU_RS12795 and CLJU_RS12800) or (CLJU_RS19615 and CLJU_RS19620).
- Phosphate + Propanoyl-CoA => CoA + Propanoyl phosphate in the cytosol. Phosphate acetyltransferase (EC 2.3.1.222, 2.3.1.8), encoded by CLJU_RS06260.
- ADP + Propanoyl phosphate <=> ATP + Propionate (n-C3:0) in the cytosol. Propionate kinase (EC 2.7.2.15), encoded by CLJU_RS06265.
- ATP + D-Tagatose 6-phosphate => ADP + H+ + D-Tagatose 1,6-biphosphate in the cytosol. Phosphofructokinase (EC 2.7.1.11, 2.7.1.144, 2.7.1.56), encoded by CLJU_RS01590 or CLJU_RS12705.
- D-Glucose 1-phosphate <=> D-Glucose 6-phosphate in the cytosol. Phosphoglucomutase (EC 5.4.2.2, 5.4.2.5, 5.4.2.8), encoded by CLJU_RS19260.
- Alpha-D-Ribose 1-phosphate <=> Alpha-D-Ribose 5-phosphate in the cytosol. Phosphopentomutase (EC 5.4.2, 5.4.2.2, 5.4.2.7), encoded by CLJU_RS08920.
- 2-Deoxy-D-ribose 1-phosphate <=> 2-Deoxy-D-ribose 5-phosphate in the cytosol. Phosphopentomutase 2 (deoxyribose) (EC 5.4.2.7), encoded by CLJU_RS08920.
- 2-Deoxy-D-ribose 5-phosphate => Acetaldehyde + Glyceraldehyde 3-phosphate in the cytosol. Deoxyribose-phosphate aldolase (EC 4.1.2.4), encoded by CLJU_RS08910.
- ATP + D-Ribose => ADP + H+ + Alpha-D-Ribose 5-phosphate in the cytosol. Ribokinase (EC 2.7.1.15), no gene assigned.
- L-Rhamnose <=> L-Rhamnulose in the cytosol. L-rhamnose isomerase (EC 5.3.1.14), encoded by CLJU_RS20990.
- ATP + L-Rhamnulose => ADP + H+ + L-Rhamnulose 1-phosphate in the cytosol. Rhamnulokinase (EC 2.7.1.5), encoded by CLJU_RS20995.
- 2-Hydroxy-3-oxopropanoate + H+ + NADH <=> (R)-Glycerate + NAD+ in the cytosol. Tartronate semialdehyde reductase (EC 1.1.1, 1.1.1.60), encoded by garR or garR.
- UDPglucose <=> UDPgalactose in the cytosol. UDPglucose 4-epimerase (EC 5.1.3.2), encoded by CLJU_RS10655.
- D-Xylose <=> D-Xylulose in the cytosol. Xylose isomerase (EC 5.3.1.5), encoded by CLJU_RS08960.
- ATP + D-Xylulose => ADP + H+ + D-Xylulose 5-phosphate in the cytosol. Xylulokinase (EC 2.7.1.17), encoded by CLJU_RS05675 or CLJU_RS08965.
- D-Glucose <=> D-Fructose in the cytosol. Xylose isomerase (EC 5.3.1.5), encoded by CLJU_RS08960.

Genes: CLJU_RS09915, CLJU_RS09865, CLJU_RS08100, CLJU_RS08095, CLJU_RS00585, CLJU_RS04570, CLJU_RS08910, CLJU_RS10115, gpsA, garD, CLJU_RS13910, gudD, gldA, CLJU_RS05695, CLJU_RS17680, CLJU_RS19425, CLJU_RS05805, CLJU_RS05810, CLJU_RS12795, CLJU_RS12800, CLJU_RS19615, CLJU_RS19620, CLJU_RS01590, CLJU_RS12705, CLJU_RS19260, CLJU_RS06265, CLJU_RS08920, CLJU_RS06260, CLJU_RS00595, araD, CLJU_RS20990, CLJU_RS20995, CLJU_RS20985, garR, CLJU_RS10655, CLJU_RS08960, CLJU_RS05675, CLJU_RS08965

Subsystem: Alternate Carbon Metabolism